Fatty acid elongation in an organism or community that the file does not name
Subsystem of bin49.fa_assembly.RAST.mdl (vicru93/Community-scale-metabolic-modelling-in-AD), a genome-scale metabolic model of an organism or community that the file does not name. It holds 6 reactions and 4 genes.
The model file names no subsystems; reactions are grouped by the subsystem or pathway that their identifiers have in BiGG, VMH, KEGG or MetaCyc, so a group may be only a fragment of its pathway.

reaction | equation | compartment | EC | gene rule | PMID
(S)-Hydroxydecanoyl-CoA hydro-lyase | (S)-Hydroxydecanoyl-CoA ⇌ H2O + (2E)-Decenoyl-CoA | cytosol | 4.2.1.74, 4.2.1.17 | bin49.fa_assembly.RAST.CDS.491_mRNA and bin49.fa_assembly.RAST.CDS.491 and bin49.fa_assembly.RAST.CDS.1156_mRNA and bin49.fa_assembly.RAST.CDS.1156 | -
(S)-3-Hydroxydodecanoyl-CoA hydro-lyase | (S)-3-Hydroxydodecanoyl-CoA ⇌ H2O + (2E)-Dodecenoyl-CoA | cytosol | 4.2.1.74, 4.2.1.17 | bin49.fa_assembly.RAST.CDS.491_mRNA and bin49.fa_assembly.RAST.CDS.491 and bin49.fa_assembly.RAST.CDS.1156_mRNA and bin49.fa_assembly.RAST.CDS.1156 | -
(S)-3-Hydroxyhexadecanoyl-CoA hydro-lyase | (S)-3-Hydroxyhexadecanoyl-CoA ⇌ H2O + (2E)-Hexadecenoyl-CoA | cytosol | 4.2.1.74, 4.2.1.17 | bin49.fa_assembly.RAST.CDS.491_mRNA and bin49.fa_assembly.RAST.CDS.491 and bin49.fa_assembly.RAST.CDS.1156_mRNA and bin49.fa_assembly.RAST.CDS.1156 | -
(S)-Hydroxyoctanoyl-CoA hydro-lyase | (S)-Hydroxyoctanoyl-CoA ⇌ H2O + (2E)-Octenoyl-CoA | cytosol | 4.2.1.74, 4.2.1.17 | bin49.fa_assembly.RAST.CDS.491_mRNA and bin49.fa_assembly.RAST.CDS.491 and bin49.fa_assembly.RAST.CDS.1156_mRNA and bin49.fa_assembly.RAST.CDS.1156 | -
(S)-3-Hydroxytetradecanoyl-CoA hydro-lyase | (S)-3-Hydroxytetradecanoyl-CoA ⇌ H2O + (2E)-Tetradecenoyl-CoA | cytosol | 4.2.1.74, 4.2.1.17 | bin49.fa_assembly.RAST.CDS.491_mRNA and bin49.fa_assembly.RAST.CDS.491 and bin49.fa_assembly.RAST.CDS.1156_mRNA and bin49.fa_assembly.RAST.CDS.1156 | -
(S)-Hydroxyhexanoyl-CoA hydro-lyase | (S)-Hydroxyhexanoyl-CoA ⇌ H2O + (2E)-Hexenoyl-CoA | cytosol | 4.2.1.74, 4.2.1.17, 4.2.1.- | bin49.fa_assembly.RAST.CDS.491_mRNA and bin49.fa_assembly.RAST.CDS.491 and bin49.fa_assembly.RAST.CDS.1156_mRNA and bin49.fa_assembly.RAST.CDS.1156 | -

Genes: bin49.fa_assembly.RAST.CDS.491_mRNA, bin49.fa_assembly.RAST.CDS.491, bin49.fa_assembly.RAST.CDS.1156_mRNA, bin49.fa_assembly.RAST.CDS.1156